NAD Metabolism in an organism or community that the file does not name
Subsystem of SRR9205841.asm1 (Gibbons-Lab/2021_microbiome_course_data), a genome-scale metabolic model of an organism or community that the file does not name. It holds 7 reactions and 9 genes.
The model file names no subsystems; reactions are grouped by the subsystem or pathway that their identifiers have in BiGG, VMH, KEGG or MetaCyc, so a group may be only a fragment of its pathway.

reaction | equation | compartment | EC | gene rule | PMID
Deamino-NAD+ nucleotidohydrolase | Deamino-NAD+ + H2O -> AMP + 2 H+ + Nicotinate D-ribonucleotide | cytosol | 3.6.1.22, 3.6.1.9 | k141_107_12 or k141_108_12 | -
5'-nucleotidase | H2O + Nicotinate D-ribonucleotide -> Nicotinate D-ribonucleoside + Phosphate | cytosol | 3.1.3.-, 3.1.3.5 | k141_486_100 or k141_554_3 | -
Nicotinate-mononucleotide adenylyltransferase | ATP + Deamino-NAD+ + L-Glutamine + H2O -> AMP + L-Glutamate + H+ + Nicotinamide adenine dinucleotide + Diphosphate | cytosol | 6.3.5.1 | k141_180_31 or k141_361_40 | -
Nicotinamide ribonucleotide phosphohydrolase | H2O + NMN -> Phosphate + N Ribosylnicotinamide | cytosol | 3.1.3.-, 3.1.3.5 | k141_486_100 or k141_554_3 | -
Purine nucleoside phosphorylase | Phosphate + N Ribosylnicotinamide <-> H+ + Nicotinamide + Alpha-D-Ribose 1-phosphate | cytosol | 2.4.2.1 | k141_389_72 or k141_551_15 | -
NMN synthetase | H+ + Nicotinamide + 5-Phospho-alpha-D-ribose 1-diphosphate -> NMN + Diphosphate | cytosol | 2.4.2.12 | k141_31_219 | -
Nucleotide phosphatase | H+ + Nicotinate + Alpha-D-Ribose 1-phosphate -> Nicotinate D-ribonucleoside + Phosphate | cytosol | 2.4.2.1 | k141_389_72 | -

Genes: k141_107_12, k141_108_12, k141_180_31, k141_361_40, k141_486_100, k141_554_3, k141_31_219, k141_389_72, k141_551_15